Fructose and mannose metabolism in Flavonifractor plautii ATCC 29863
Subsystem of AGORA2 Flavonifractor plautii ATCC 29863, a genome-scale metabolic model of Flavonifractor plautii ATCC 29863, version 2.01. It holds 8 reactions and 12 genes.

1. D-Fructose 1-Phosphate D-Glyceraldehyde-3-Phosphate-Lyase, EC 4.1.2.13
   D-Fructose 1-phosphate <-> Dihydroxyacetone phosphate + D-Glyceraldehyde  (cytosol)
   Genes: g.26645.CDS.640 or g.26645.CDS.2333 or g.26645.CDS.3519

2. Rhamnulose-1-phosphate aldolase, EC 4.1.2.19
   L-Rhamnulose 1-phosphate <-> Dihydroxyacetone phosphate + (S)-lactaldehyde  (cytosol)
   Genes: g.26645.CDS.852

3. Mannose-6-Phosphate Isomerase, EC 5.3.1.8
   D-Mannose 6-phosphate <-> D-Fructose 6-phosphate  (cytosol)
   Genes: g.26645.CDS.1171

4. D-Fructose-6-phosphate D-erythrose-4-phosphate-lyase, EC 4.1.2.22
   D-Fructose 6-phosphate + phosphate -> Acetyl phosphate + D-Erythrose 4-phosphate + H2O  (cytosol)
   Genes: g.26645.CDS.852

5. Alpha-galactosidase (EC 3.2.1.22)
   H2O + mannotriose (beta-1,4) <-> D-Galactose + Melibiose  (cytosol)
   Genes: g.26645.CDS.2676 or g.26645.CDS.2862

6. D-Sorbitol Dehydrogenase (D-Fructose Producing), EC 1.1.1.14, 1.1.1.15
   NAD+ + D-glucitol -> D-Fructose + H+ + NADH  (cytosol)
   Genes: g.26645.CDS.3387

7. Hexokinase (D-Fructose:ATP), EC 2.7.1.1, 2.7.1.4
   ATP + D-Fructose -> ADP + D-Fructose 6-phosphate + H+  (cytosol)
   Genes: g.26645.CDS.2531 or g.26645.CDS.2223

8. xylose isomerase, EC 5.3.1.5
   D-glucose <-> D-Fructose  (cytosol)
   Genes: g.26645.CDS.3655 or g.26645.CDS.3633